Pathway: Virion - Bacteriophage lambda - Shigella flexneri 2002017 (serotype Fxv)
KEGG pathway sfe03258
Organism: Shigella flexneri 2002017 (serotype Fxv) (Prokaryotes > Bacteria > Enterobacteria > Shigella)
Projected from a reference pathway through KEGG orthologs, so not all of it need apply to this organism.
Class: Genetic Information Processing > Information processing in viruses

Genes:
* SFxv_0780: Minor tail protein [K26974]
* SFxv_2112: Minor tail protein [K26974]
* SFxv_0781: Tail assembly protein [K26975]
* SFxv_2111: Tail assembly protein [K26975]
* SFxv_0782: putative tail component [K26976]
